One subsystem of KBase model GCF_001941345.1, a genome-scale metabolic model of Corynebacterium stationis: 17 reactions and 6 genes.
The model file names no subsystems; reactions are grouped by the subsystem or pathway that their identifiers have in BiGG, VMH, KEGG or MetaCyc, so a group may be only a fragment of its pathway.

reaction | equation | compartment | EC | gene rule | PMID
(S)-3-Hydroxyhexadecanoyl-CoA:NAD+ oxidoreductase | NAD + (S)-3-Hydroxyhexadecanoyl-CoA <=> NADH + H+ + 3-Oxopalmitoyl-CoA | cytosol | 1.1.1.211, 1.1.1.35 | CSTAT_RS11415 | -
myristoyl-CoA:acetylCoA C-myristoyltransferase | Acetyl-CoA + Myristoyl-CoA <=> CoA + 3-Oxopalmitoyl-CoA | cytosol | 2.3.1.155, 2.3.1.16 | CSTAT_RS12580 and CSTAT_RS12520 | -
Hexanoyl-CoA:acetyl-CoA C-acyltransferase | Acetyl-CoA + Hexanoyl-CoA <=> CoA + 3-Oxooctanoyl-CoA | cytosol | 2.3.1.16 | CSTAT_RS12580 and CSTAT_RS12520 | -
(S)-Hydroxyoctanoyl-CoA:NAD+ oxidoreductase | NAD + (S)-Hydroxyoctanoyl-CoA <=> NADH + H+ + 3-Oxooctanoyl-CoA | cytosol | 1.1.1.211, 1.1.1.35 | CSTAT_RS11415 | -
(S)-Hydroxydecanoyl-CoA hydro-lyase | (S)-Hydroxydecanoyl-CoA <=> H2O + (2E)-Decenoyl-CoA | cytosol | 4.2.1.17, 4.2.1.74 | CSTAT_RS12525 and CSTAT_RS12515 and CSTAT_RS03695 | -
(S)-3-Hydroxydodecanoyl-CoA hydro-lyase | (S)-3-Hydroxydodecanoyl-CoA <=> H2O + (2E)-Dodecenoyl-CoA | cytosol | 4.2.1.17, 4.2.1.74 | CSTAT_RS12525 and CSTAT_RS12515 and CSTAT_RS03695 | -
(S)-3-Hydroxytetradecanoyl-CoA:NAD+ oxidoreductase | NAD + (S)-3-Hydroxytetradecanoyl-CoA <=> NADH + H+ + 3-Oxotetradecanoyl-CoA | cytosol | 1.1.1.211, 1.1.1.35 | CSTAT_RS11415 | -
Lauroyl-CoA:acetyl-CoA C-acyltransferase | Acetyl-CoA + Lauroyl-CoA <=> CoA + 3-Oxotetradecanoyl-CoA | cytosol | 2.3.1.16 | CSTAT_RS12580 and CSTAT_RS12520 | -
(S)-3-Hydroxyhexadecanoyl-CoA hydro-lyase | (S)-3-Hydroxyhexadecanoyl-CoA <=> H2O + (2E)-Hexadecenoyl-CoA | cytosol | 4.2.1.17, 4.2.1.74 | CSTAT_RS12525 and CSTAT_RS12515 and CSTAT_RS03695 | -
(S)-Hydroxydecanoyl-CoA:NAD+ oxidoreductase | NAD + (S)-Hydroxydecanoyl-CoA <=> NADH + H+ + 3-Oxodecanoyl-CoA | cytosol | 1.1.1.211, 1.1.1.35 | CSTAT_RS11415 | -
Octanoyl-CoA:acetyl-CoA C-acyltransferase | Acetyl-CoA + Octanoyl-CoA <=> CoA + 3-Oxodecanoyl-CoA | cytosol | 2.3.1.16 | CSTAT_RS12580 and CSTAT_RS12520 | -
(S)-Hydroxyoctanoyl-CoA hydro-lyase | (S)-Hydroxyoctanoyl-CoA <=> H2O + (2E)-Octenoyl-CoA | cytosol | 4.2.1.17, 4.2.1.74 | CSTAT_RS12525 and CSTAT_RS12515 and CSTAT_RS03695 | -
Decanoyl-CoA:acetyl-CoA C-acyltransferase | Acetyl-CoA + Decanoyl-CoA <=> CoA + 3-Oxododecanoyl-CoA | cytosol | 2.3.1.16 | CSTAT_RS12580 and CSTAT_RS12520 | -
(S)-3-Hydroxydodecanoyl-CoA:NAD+ oxidoreductase | NAD + (S)-3-Hydroxydodecanoyl-CoA <=> NADH + H+ + 3-Oxododecanoyl-CoA | cytosol | 1.1.1.211, 1.1.1.35 | CSTAT_RS11415 | -
(S)-Hydroxyhexanoyl-CoA:NAD+ oxidoreductase | NAD + (S)-Hydroxyhexanoyl-CoA <=> NADH + H+ + 3-Oxohexanoyl-CoA | cytosol | 1.1.1.211, 1.1.1.35 | CSTAT_RS11415 | -
butanoyl-CoA:acetyl-CoA C-butanoyltransferase | Acetyl-CoA + Butyryl-CoA <=> CoA + 3-Oxohexanoyl-CoA | cytosol | 2.3.1.16, 2.3.1.9 | (CSTAT_RS12580 and CSTAT_RS12520) or CSTAT_RS12520 | -
(S)-3-Hydroxytetradecanoyl-CoA hydro-lyase | (S)-3-Hydroxytetradecanoyl-CoA <=> H2O + (2E)-Tetradecenoyl-CoA | cytosol | 4.2.1.17, 4.2.1.74 | CSTAT_RS12525 and CSTAT_RS12515 and CSTAT_RS03695 | -

Subsystem: Fatty acid elongation